GCA_003269275.1 (dienerlab/2026_strain_course): L-valine degradation I
Organism: an organism or community that the file does not name
9 reactions and 2 genes.

- NAD + CoA + 3-Oxo-2-methylpropanoate → CO2 + NADH + Propionyl-CoA in the cytosol. 2-Methyl-3-oxopropanoate:NAD+ oxidoreductase (CoA-propanoylating) (EC 1.2.1.27), encoded by QLTS01000010_1_41.
- 2-Oxoglutarate + L-Leucine ⇌ L-Glutamate + 4MOP in the cytosol. L-Leucine:2-oxoglutarate aminotransferase (EC 2.6.1.42), no gene assigned.
- 2-Oxoglutarate + L-Valine ⇌ L-Glutamate + 3-Methyl-2-oxobutanoate in the cytosol. L-Valine:2-oxoglutarate aminotransferase (EC 2.6.1.42), no gene assigned.
- 2-Oxoglutarate + L-Isoleucine ⇌ L-Glutamate + 3MOP in the cytosol. L-Isoleucine:2-oxoglutarate aminotransferase (EC 2.6.1.42), no gene assigned.
- H+ + FAD + Isobutyryl-CoA ⇌ FADH2 + Methacrylyl-CoA in the cytosol. isobutyryl-CoA dehydrogenase (EC 1.3.8.5), encoded by QLTS01000006_1_89.
- H2O + NAD + CoA + 3-Oxo-2-methylpropanoate → H+ + NADH + H2CO3 + Propionyl-CoA in the cytosol. 3-Oxopropanoate:NAD+ oxidoreductase (decarboxylating, CoA-acetylating) (EC 1.2.1.27), encoded by QLTS01000010_1_41.
- NAD + CoA + (2S)-2-methyl-3-oxopropanoate → CO2 + NADH + Propionyl-CoA in the cytosol. (S)-Methylmalonate semialdehyde:NAD+ oxidoreductase (CoA-propanoylating) (EC 1.2.1.27), encoded by QLTS01000010_1_41.
- H+ + NADH + Tiglyl-CoA → NAD + 2-Methylbutyryl-CoA in the cytosol. 2-methyl-branched-chain-acyl-CoA:NAD+ 2-oxidoreductase (EC 1.3.8.5), encoded by QLTS01000006_1_89.
- H+ + FAD + 2-Methylbutyryl-CoA ⇌ FADH2 + Tiglyl-CoA in the cytosol. Branched-chain acyl-CoA dehydrogenase (EC 1.3.8.5), encoded by QLTS01000006_1_89.

Genes: QLTS01000010_1_41, QLTS01000006_1_89